Ubiquinone and other terpenoid-quinone biosynthesis in an organism or community that the file does not name
Subsystem of Model Exported from COBRA Toolbox (emilpaulitz/PCM), a genome-scale metabolic model of an organism or community that the file does not name. It holds 25 reactions and 8 genes.

- Homogentisate + [PR010401] Phytyl_diphosphate → Diphosphate, Pyrophosphate + 2-Methyl-6-phytylquinol + CO2, carbon dioxide in the chloroplast. phytyl-diphosphate:homogentisate phytyltransferase (decarboxylating), encoded by ATws_4_2G18900. Imported from aragem model, gpr from Uniprot
- 2-Methyl-6-phytylquinol + S-Adenosylmethionine → H+, proton + 2,3-Dimethyl-5-phytylquinol + Adenosylhomocysteine in the chloroplast. S-adenosyl-L-methionine:2-methyl-6-phytyl-1,4-benzoquinol C3-methyltransferase, encoded by ATws_4_3G58260.
- 2 H+, proton + Chorismate → Isochorismate in the chloroplast. chorismate hydroxymutase, encoded by ATws_4_1G27610.
- Isochorismate → 2 H+, proton + Chorismate in the chloroplast. chorismate hydroxymutase (reversible), encoded by ATws_4_1G27610.
- 2 H+, proton + Chorismate → Isochorismate in the chloroplast. chorismate hydroxymutase, encoded by ATws_4_1G67420.
- Isochorismate → 2 H+, proton + Chorismate in the chloroplast. chorismate hydroxymutase (reversible), encoded by ATws_4_1G67420.
- Adenosine 5-triphosphate + 3 H+, proton + 2-Succinylbenzoate + CoA → Adenosine 5-monophosphate + Diphosphate, Pyrophosphate + 2-Succinylbenzoyl-CoA in the chloroplast. O-succinylbenzoate:CoA ligase (AMP-forming), no gene assigned. Imported from aragem model, gpr from Uniprot
- 2-Succinylbenzoyl-CoA → H2O, water + 1,4-Dihydroxy-2-naphthoyl-CoA in the chloroplast. 4-(2-carboxyphenyl)-4-oxobutanoyl-CoA dehydratase (cyclizing), no gene assigned. Evidence and GPR from Uniprot or BRENDA
- H+, proton + Phylloquinol + Adenosylhomocysteine → Demethylphylloquinol + S-Adenosylmethionine in the chloroplast. S-adenosyl-L-methionine:2-phytyl-1,4-naphthoquinol C-methyltransferase (reversible), encoded by ATws_4_1G31820.
- Demethylphylloquinol + S-Adenosylmethionine → H+, proton + Phylloquinol + Adenosylhomocysteine in the chloroplast. S-adenosyl-L-methionine:2-phytyl-1,4-naphthoquinol C-methyltransferase, encoded by ATws_4_1G31820.
- H+, proton + 2,3-Dimethyl-5-phytylquinol + Adenosylhomocysteine → 2-Methyl-6-phytylquinol + S-Adenosylmethionine in the chloroplast. S-adenosyl-L-methionine:2-methyl-6-phytyl-1,4-benzoquinol C3-methyltransferase (reversible), encoded by ATws_4_3G58260.
- 2-Methyl-6-phytylquinol → delta-Tocopherol in the chloroplast. delta-tocopherol lyase (decyclizing), encoded by ATws_4_4G40050.
- delta-Tocopherol → 2-Methyl-6-phytylquinol in the chloroplast. delta-tocopherol lyase (decyclizing) (reversible), encoded by ATws_4_4G40050.
- delta-Tocopherol + S-Adenosylmethionine → H+, proton + beta-Tocopherol + Adenosylhomocysteine in the chloroplast. S-adenosyl-L-methionine:delta-tocopherol 5-O-methyltransferase, encoded by ATws_4_1G58260. Imported from aragem model, gpr from Uniprot
- alpha-Ketoglutarate, 2-Oxoglutarate + 2 H+, proton + Isochorismate → 2-Succinyl-5-enolpyruvyl-6-hydroxy-3-cyclohexene-1-carboxylate + CO2, carbon dioxide in the chloroplast. 2-succinyl-5-enolpyruvyl-6-hydroxy-3-cyclohexene-1-carboxylate synthase, no gene assigned. Imported from aragem model, gpr from Uniprot
- 2-Succinyl-5-enolpyruvyl-6-hydroxy-3-cyclohexene-1-carboxylate → Pyruvate + H+, proton + (1R,6R)-6-Hydroxy-2-succinylcyclohexa-2,4-diene-1-carboxylate in the chloroplast. 2-succinyl-6-hydroxy-2,4-cyclohexadiene-1-carboxylate synthase, no gene assigned. Imported from aragem model, gpr from Uniprot
- H+, proton + 6-Geranylgeranyl-2,3-dimethylbenzene-1,4-diol + Adenosylhomocysteine → 6-Geranylgeranyl-2-methylbenzene-1,4-diol + S-Adenosylmethionine in the chloroplast. S-adenosyl-L-methionine:6-geranylgeranyl-2-methylbenzene-1,4-diol C3-methyltransferase (reversible), encoded by ATws_4_3G58260.
- 6-Geranylgeranyl-2-methylbenzene-1,4-diol + S-Adenosylmethionine → H+, proton + 6-Geranylgeranyl-2,3-dimethylbenzene-1,4-diol + Adenosylhomocysteine in the chloroplast. S-adenosyl-L-methionine:6-geranylgeranyl-2-methylbenzene-1,4-diol C3-methyltransferase, encoded by ATws_4_3G58260.
- NADPH + H+, proton + 2-Phytyl-1,4-naphthoquinone → NADP+ + Demethylphylloquinol in the chloroplast. NADPH:demethylphylloquinone oxidoreductase, encoded by ATws_4_5G17420.
- NADP+ + Demethylphylloquinol → NADPH + H+, proton + 2-Phytyl-1,4-naphthoquinone in the chloroplast. NADPH:demethylphylloquinone oxidoreductase (reversible), encoded by ATws_4_5G17420.
- gamma-Tocopherol + S-Adenosylmethionine → H+, proton + alpha-Tocopherol + Adenosylhomocysteine in the chloroplast. S-adenosyl-L-methionine:gamma-tocopherol 5-O-methyltransferase, encoded by ATws_4_1G58260. Imported from aragem model, gpr from Uniprot
- (1R,6R)-6-Hydroxy-2-succinylcyclohexa-2,4-diene-1-carboxylate → H2O, water + 2-Succinylbenzoate in the chloroplast. (1R,6R)-6-hydroxy-2-succinylcyclohexa-2,4-diene-1-carboxylate hydrolyase (2-succinylbenzoate-forming), no gene assigned. Imported from aragem model, gpr from Uniprot
- 2,3-Dimethyl-5-phytylquinol → gamma-Tocopherol in the chloroplast. gamma-tocopherol lyase (decyclizing), encoded by ATws_4_4G40050.
- gamma-Tocopherol → 2,3-Dimethyl-5-phytylquinol in the chloroplast. gamma-tocopherol lyase (decyclizing) (reversible), encoded by ATws_4_4G40050.
- [PR010401] Phytyl_diphosphate + 2-Carboxy-1,4-naphthoquinone → Diphosphate, Pyrophosphate + 2-Phytyl-1,4-naphthoquinone + CO2, carbon dioxide in the chloroplast. phytyl-diphosphate:2-carboxy-1,4-naphthoquinone phytyltransferase, no gene assigned. Evidence and GPR from Uniprot or BRENDA

Genes: ATws_4_1G27610, ATws_4_1G67420, ATws_4_1G31820, ATws_4_1G58260, ATws_4_2G18900, ATws_4_3G58260, ATws_4_4G40050, ATws_4_5G17420